One subsystem of EhellemATCC50504 (maureencarey/paradigm), a genome-scale metabolic model of an organism or community that the file does not name: 3 reactions and 1 gene.
The model file names no subsystems; reactions are grouped by the subsystem or pathway that their identifiers have in BiGG, VMH, KEGG or MetaCyc, so a group may be only a fragment of its pathway.

- Palmitoyl-CoA (n-C16:0CoA) + 11-cis-Retinol → CoA + 11-cis-Retinyl palmitate in the cytoplasm. Palmitoyl-CoA:retinol O-acyltransferase (cis-retinol) (EC 2.3.1.76), encoded by EHEL_100300-t26_1-p1.
- Acetyl-CoA + All-trans-Retinol → CoA + All-trans-Retinyl acetate in the cytoplasm. Acetyl-CoA:retinol O-acyltransferase, encoded by EHEL_100300-t26_1-p1.
- Palmitoyl-CoA (n-C16:0CoA) + All-trans-Retinol → CoA + All-trans-Retinyl palmitate in the cytoplasm. Palmitoyl-CoA:retinol O-acyltransferase (trans-retinol) (EC 2.3.1.76), encoded by EHEL_100300-t26_1-p1.

Subsystem: Retinol metabolism